Path2Models BMID000000141924: Nicotinate and nicotinamide metabolism
Organism: Salmonella paratyphi C (strain RKS4594)
29 reactions and 31 genes.
The model assigns no subsystems; reactions are grouped by the KEGG pathway of their KEGG reaction, so a group may be only a fragment of its pathway. Arrows are two-way because the pipeline did not curate directions.

1. L-aspartate:oxygen oxidoreductase (MNXR55085_i), EC 1.4.3.16
   H(+) + hydrogen peroxide + Iminoaspartate <-> dioxygen + L-aspartate(1-)  (intracellular)
   Genes: SPC_2752 or MetaCyc_GH9O_334_MONOMER

2. L-aspartate:NADP+ oxidoreductase (deaminating) (MNXR60407_i), EC 1.4.1.21
   H(+) + H(+) + Iminoaspartate + NADPH <-> L-aspartate(1-) + NADP(+)  (intracellular)
   Genes: SPC_2752

3. L-aspartate:NAD+ oxidoreductase (deaminating) (MNXR55081_i), EC 1.4.1.21
   H(+) + H(+) + NADH(2-) + Iminoaspartate <-> L-aspartate(1-) + NAD(+)  (intracellular)
   Genes: SPC_2752

4. deamido-NAD+:ammonia ligase (AMP-forming) (MNXR3769_i), EC 6.3.1.5, 6.3.5.1
   H(+) + diphosphate(3-) + AMP + NAD(+) <-> NH4(+) + ATP + deamido-NAD(2-)  (intracellular)
   Genes: SPC_2420 or MetaCyc_GH9O_2028_MONOMER

5. Deamino-NAD+ nucleotidohydrolase (MNXR1659_i), EC 3.6.1.22, 3.6.1.9
   H2O + deamido-NAD(2-) <-> 2 H(+) + AMP + nicotinate beta-D-ribonucleotide  (intracellular)
   Genes: SPC_3997

6. Nicotinate-nucleotide:pyrophosphate phosphoribosyltransferase (carboxylating) (MNXR55770_i), EC 2.4.2.19
   2 H(+) + 5-phosphoribosyl diphosphate + quinolinate(2-) <-> diphosphate(3-) + CO(2) + nicotinate beta-D-ribonucleotide  (intracellular)
   Genes: SPC_0156 or MetaCyc_GH9O_180_MONOMER

7. Nicotinate D-ribonucleotide phosphohydrolase (MNXR3870_i), EC 3.1.3.5
   nicotinate beta-D-ribonucleotide + H2O <-> beta-D-ribosylnicotinate + phosphate  (intracellular)
   Genes: SPC_0509 or SPC_1376 or SPC_2970 or SPC_4695

8. Nicotinate D-ribonucleoside:orthophosphate ribosyltransferase (MNXR3856_i), EC 2.4.2.1
   H(+) + nicotinate + alpha-D-ribose 1-phosphate(2-) <-> beta-D-ribosylnicotinate + phosphate  (intracellular)
   Genes: SPC_4706

9. ATP:nicotinamide-nucleotide adenylyltransferase (MNXR3836_i), EC 2.7.7.1, 2.7.7.18
   H(+) + nicotinate beta-D-ribonucleotide + ATP <-> diphosphate(3-) + deamido-NAD(2-)  (intracellular)
   Genes: SPC_0661 or MetaCyc_GH9O_2898_MONOMER

10. Deamido-NAD+:L-glutamine amido-ligase (AMP-forming) (MNXR33034_i), EC 6.3.1.5, 6.3.5.1
   H2O + ATP + deamido-NAD(2-) + L-glutamine zwitterion <-> H(+) + diphosphate(3-) + AMP + NAD(+) + L-glutamate  (intracellular)
   Genes: SPC_2420 or MetaCyc_GH9O_2028_MONOMER

11. NAD+ phosphohydrolase (MNXR3745_i), EC 3.6.1.22, 3.6.1.9, 6.5.1.2
   H2O + NAD(+) <-> 2 H(+) + AMP + beta-nicotinamide D-ribonucleotide  (intracellular)
   Genes: SPC_3997 or MetaCyc_GH9O_5145_MONOMER

12. ATP:nicotinamide-nucleotide adenylyltransferase (MNXR3827_i), EC 2.7.7.1, 2.7.7.18
   H(+) + ATP + beta-nicotinamide D-ribonucleotide <-> diphosphate(3-) + NAD(+)  (intracellular)
   Genes: SPC_0661 or MetaCyc_GH9O_5747_MONOMER

13. ATP:NAD+ 2'-phosphotransferase (MNXR3759_i), EC 2.7.1.23
   H(+) + NADP(+) + ADP <-> ATP + NAD(+)  (intracellular)
   Genes: SPC_2793 or SPC_2251 or SPC_2252 or SPC_4234

14. NADPH:NAD+ oxidoreductase (MNXR3771_i), EC 1.6.1.1, 1.6.1.2
   NADPH + NAD(+) <-> NADH(2-) + NADP(+)  (intracellular)
   Genes: SPC_4234 or SPC_2251 or SPC_2252 or SPC_2793 or MetaCyc_GH9O_1832_MONOMER or MetaCyc_GH9O_1833_MONOMER or MetaCyc_GH9O_5101_MONOMER

15. 6-hydroxy-3-succinoylpyridine hydrolase (MNXR61159_i), EC 1.14.13.163, 3.7.1.-
   2 H(+) + 2 NADH(2-) + dioxygen + 4-(6-hydroxypyridin-3-yl)-4-oxobutanoate <-> 4-oxobutanoate + H2O + 2 NAD(+) + pyridine-2,5-diol  (intracellular)

16. 2,5-dihydroxypyridine:oxygen 5,6-oxidoreductase (MNXR4551_i), EC 1.13.11.9
   H(+) + N-formylmaleamate <-> dioxygen + pyridine-2,5-diol  (intracellular)

17. NADP+ 2'-phosphohydrolase (MNXR3767_i), EC 3.1.3.-
   H2O + NADP(+) <-> NAD(+) + phosphate  (intracellular)

18. NAD nucleosidase, mitochondrial (MNXR3760_i), EC 3.2.2.5, 3.2.2.6, 3.5.1.-
   H2O + NAD(+) <-> H(+) + nicotinamide + ADP-D-ribose  (intracellular)

19. Nicotinamide amidohydrolase (MNXR3835_i), EC 3.5.1.19
   H2O + nicotinamide <-> NH4(+) + nicotinate  (intracellular)
   Genes: SPC_2439 or MetaCyc_GH9O_2048_MONOMER

20. Nicotinate D-ribonucleotide:diphosphate phosphoribosyltransferase (MNXR55749_i), EC 2.4.2.11
   H(+) + nicotinate + 5-phosphoribosyl diphosphate <-> diphosphate(3-) + nicotinate beta-D-ribonucleotide  (intracellular)
   Genes: SPC_1006 or MetaCyc_GH9O_2500_MONOMER

21. Nicotinamide-D-ribonucleotide amidohydrolase (MNXR3828_i), EC 3.5.1.42
   H2O + beta-nicotinamide D-ribonucleotide <-> NH4(+) + nicotinate beta-D-ribonucleotide  (intracellular)
   Genes: MetaCyc_GH9O_3510_MONOMER

22. maleamate amidohydrolase (MNXR3386_i), EC 3.5.1.107
   H2O + maleamate <-> maleate(2-) + NH4(+)  (intracellular)

23. Maleate cis-trans-isomerase (MNXR3385_i), EC 5.2.1.1
   fumarate(2-) <-> maleate(2-)  (intracellular)

24. N-Ribosylnicotinamide:orthophosphate ribosyltransferase (MNXR4360_i), EC 2.4.2.1
   H(+) + nicotinamide + alpha-D-ribose 1-phosphate(2-) <-> beta-nicotinamide D-riboside + phosphate  (intracellular)
   Genes: SPC_4706

25. Nicotinamide ribonucleotide phosphohydrolase (MNXR15016_i), EC 3.1.3.5
   H2O + beta-nicotinamide D-ribonucleotide <-> beta-nicotinamide D-riboside + phosphate  (intracellular)
   Genes: SPC_0509 or SPC_1376 or SPC_2970 or SPC_4695 or MetaCyc_GH9O_3066_MONOMER

26. ATP:N-ribosylnicotinamide 5'-phosphotransferase (MNXR4644_i), EC 2.7.1.22
   H(+) + beta-nicotinamide D-ribonucleotide + ADP <-> beta-nicotinamide D-riboside + ATP  (intracellular)
   Genes: MetaCyc_GH9O_5747_MONOMER

27. Nicotinamide D-ribonucleotide phosphoribohydrolase (MNXR55768_i), EC 3.2.2.14
   H2O + beta-nicotinamide D-ribonucleotide <-> H(+) + nicotinamide + D-ribose 5-phosphate  (intracellular)

28. glycerone phosphate:iminosuccinate alkyltransferase (cyclizing) (MNXR55871_i), EC 2.5.1.72
   Iminoaspartate + glycerone phosphate <-> 2 H2O + quinolinate(2-) + phosphate  (intracellular)
   Genes: SPC_0752 or MetaCyc_GH9O_2765_MONOMER

29. N-formylmaleamic acid amidohydrolase (MNXR3811_i), EC 3.5.1.106
   H2O + N-formylmaleamate <-> H(+) + formate + maleamate  (intracellular)

Genes: SPC_3997, SPC_2752, MetaCyc_GH9O_334_MONOMER, SPC_0752, MetaCyc_GH9O_2765_MONOMER, SPC_0156, MetaCyc_GH9O_180_MONOMER, SPC_0509, SPC_1376, SPC_2970, SPC_4695, SPC_4706, SPC_0661, MetaCyc_GH9O_2898_MONOMER, SPC_2420, MetaCyc_GH9O_2028_MONOMER, SPC_1006, MetaCyc_GH9O_2500_MONOMER, SPC_2439, MetaCyc_GH9O_2048_MONOMER, MetaCyc_GH9O_5145_MONOMER, MetaCyc_GH9O_5747_MONOMER, MetaCyc_GH9O_3066_MONOMER, SPC_2793, SPC_2251, SPC_2252, SPC_4234, MetaCyc_GH9O_1832_MONOMER, MetaCyc_GH9O_1833_MONOMER, MetaCyc_GH9O_5101_MONOMER, MetaCyc_GH9O_3510_MONOMER